# Metabolic pathways - Gemmata massiliana (part 1 of 7)
KEGG pathway gms01100
Organism: Gemmata massiliana (Prokaryotes > Bacteria > Planctomycetota > Gemmata)
The steps and any description are KEGG's general ones. This genome's genes are matched to them by orthology.
Class: Pathway map

Fatty acid biosynthesis, elongation (module M00083, complete in this genome):
(1) Acetyl-[acyl-carrier protein] + Malonyl-[acyl-carrier protein] <=> Acetoacetyl-[acp]. Acetyl-[acyl-carrier protein] + Malonyl-[acyl-carrier protein] <=> Acetoacetyl-[acp] + CO2 + Acyl-carrier protein (R04355, EC 2.3.1.179). Catalysed by 3-oxoacyl-[acyl-carrier-protein] synthase II: SOIL9_12770, SOIL9_55330, SOIL9_55340, SOIL9_62300, SOIL9_72150, SOIL9_72160.
(2) Acetoacetyl-[acp] <=> (3R)-3-Hydroxybutanoyl-[acyl-carrier protein]. (3R)-3-Hydroxybutanoyl-[acyl-carrier protein] + NADP+ <=> Acetoacetyl-[acp] + NADPH + H+ (R04533, EC 1.1.1.100). Catalysed by 3-oxoacyl-[acyl-carrier protein] reductase: SOIL9_04740, SOIL9_06020, SOIL9_09470, SOIL9_12530, SOIL9_12540, SOIL9_24270, SOIL9_32060, SOIL9_35470, SOIL9_72190, SOIL9_75490, SOIL9_77780, SOIL9_79360, SOIL9_79600, SOIL9_81440.
(3) (3R)-3-Hydroxybutanoyl-[acyl-carrier protein] <=> But-2-enoyl-[acyl-carrier protein]. (3R)-3-Hydroxybutanoyl-[acyl-carrier protein] <=> But-2-enoyl-[acyl-carrier protein] + H2O (R04428, EC 4.2.1.59). Catalysed by 3-hydroxyacyl-[acyl-carrier-protein] dehydratase: SOIL9_24370, SOIL9_72170, SOIL9_72200.
(4) But-2-enoyl-[acyl-carrier protein] <=> Butyryl-[acp]. Butyryl-[acp] + NAD+ <=> But-2-enoyl-[acyl-carrier protein] + NADH + H+ (R04429, EC 1.3.1.9). Catalysed by enoyl-[acyl-carrier protein] reductase I: SOIL9_50820. Alternatively: Butyryl-[acp] + NADP+ <=> But-2-enoyl-[acyl-carrier protein] + NADPH + H+ (R04430, EC 1.3.1.10). Catalysed by enoyl-[acyl-carrier protein] reductase I: SOIL9_50820.
(5) Butyryl-[acp] + Malonyl-[acyl-carrier protein] <=> 3-Oxohexanoyl-[acp]. Butyryl-[acp] + Malonyl-[acyl-carrier protein] <=> 3-Oxohexanoyl-[acp] + CO2 + Acyl-carrier protein (R04952, EC 2.3.1.179). Catalysed by 3-oxoacyl-[acyl-carrier-protein] synthase II: SOIL9_12770, SOIL9_55330, SOIL9_55340, SOIL9_62300, SOIL9_72150, SOIL9_72160.
(6) 3-Oxohexanoyl-[acp] <=> (3R)-3-Hydroxyhexanoyl-[acyl-carrier protein]. (3R)-3-Hydroxyhexanoyl-[acyl-carrier protein] + NADP+ <=> 3-Oxohexanoyl-[acp] + NADPH + H+ (R04953, EC 1.1.1.100). Catalysed by 3-oxoacyl-[acyl-carrier protein] reductase: SOIL9_04740, SOIL9_06020, SOIL9_09470, SOIL9_12530, SOIL9_12540, SOIL9_24270, SOIL9_32060, SOIL9_35470, SOIL9_72190, SOIL9_75490, SOIL9_77780, SOIL9_79360, SOIL9_79600, SOIL9_81440.
(7) (3R)-3-Hydroxyhexanoyl-[acyl-carrier protein] <=> trans-Hex-2-enoyl-[acp]. (3R)-3-Hydroxyhexanoyl-[acyl-carrier protein] <=> trans-Hex-2-enoyl-[acp] + H2O (R04954, EC 4.2.1.59). Catalysed by 3-hydroxyacyl-[acyl-carrier-protein] dehydratase: SOIL9_24370, SOIL9_72170, SOIL9_72200.
(8) trans-Hex-2-enoyl-[acp] <=> Hexanoyl-[acp]. Hexanoyl-[acp] + NAD+ <=> trans-Hex-2-enoyl-[acp] + NADH + H+ (R04955, EC 1.3.1.9). Catalysed by enoyl-[acyl-carrier protein] reductase I: SOIL9_50820. Alternatively: Hexanoyl-[acp] + NADP+ <=> trans-Hex-2-enoyl-[acp] + NADPH + H+ (R04956, EC 1.3.1.10). Catalysed by enoyl-[acyl-carrier protein] reductase I: SOIL9_50820.
(9) Hexanoyl-[acp] + Malonyl-[acyl-carrier protein] <=> 3-Oxooctanoyl-[acp]. Hexanoyl-[acp] + Malonyl-[acyl-carrier protein] <=> 3-Oxooctanoyl-[acp] + CO2 + Acyl-carrier protein (R04957, EC 2.3.1.179). Catalysed by 3-oxoacyl-[acyl-carrier-protein] synthase II: SOIL9_12770, SOIL9_55330, SOIL9_55340, SOIL9_62300, SOIL9_72150, SOIL9_72160.
(10) 3-Oxooctanoyl-[acp] <=> (3R)-3-Hydroxyoctanoyl-[acyl-carrier protein]. (3R)-3-Hydroxyoctanoyl-[acyl-carrier protein] + NADP+ <=> 3-Oxooctanoyl-[acp] + NADPH + H+ (R04536, EC 1.1.1.100). Catalysed by 3-oxoacyl-[acyl-carrier protein] reductase: SOIL9_04740, SOIL9_06020, SOIL9_09470, SOIL9_12530, SOIL9_12540, SOIL9_24270, SOIL9_32060, SOIL9_35470, SOIL9_72190, SOIL9_75490, SOIL9_77780, SOIL9_79360, SOIL9_79600, SOIL9_81440.
(11) (3R)-3-Hydroxyoctanoyl-[acyl-carrier protein] <=> trans-Oct-2-enoyl-[acp]. (3R)-3-Hydroxyoctanoyl-[acyl-carrier protein] <=> trans-Oct-2-enoyl-[acp] + H2O (R04537, EC 4.2.1.59). Catalysed by 3-hydroxyacyl-[acyl-carrier-protein] dehydratase: SOIL9_24370, SOIL9_72170, SOIL9_72200.
(12) trans-Oct-2-enoyl-[acp] <=> Octanoyl-[acp]. Octanoyl-[acp] + NAD+ <=> trans-Oct-2-enoyl-[acp] + NADH + H+ (R04958, EC 1.3.1.9). Catalysed by enoyl-[acyl-carrier protein] reductase I: SOIL9_50820. Alternatively: Octanoyl-[acp] + NADP+ <=> trans-Oct-2-enoyl-[acp] + NADPH + H+ (R04959, EC 1.3.1.10). Catalysed by enoyl-[acyl-carrier protein] reductase I: SOIL9_50820.
(13) Octanoyl-[acp] + Malonyl-[acyl-carrier protein] <=> 3-Oxodecanoyl-[acp]. Octanoyl-[acp] + Malonyl-[acyl-carrier protein] <=> 3-Oxodecanoyl-[acp] + CO2 + Acyl-carrier protein (R04960, EC 2.3.1.179). Catalysed by 3-oxoacyl-[acyl-carrier-protein] synthase II: SOIL9_12770, SOIL9_55330, SOIL9_55340, SOIL9_62300, SOIL9_72150, SOIL9_72160.
(14) 3-Oxodecanoyl-[acp] <=> (3R)-3-Hydroxydecanoyl-[acyl-carrier protein]. (3R)-3-Hydroxydecanoyl-[acyl-carrier protein] + NADP+ <=> 3-Oxodecanoyl-[acp] + NADPH (R04534, EC 1.1.1.100). Catalysed by 3-oxoacyl-[acyl-carrier protein] reductase: SOIL9_04740, SOIL9_06020, SOIL9_09470, SOIL9_12530, SOIL9_12540, SOIL9_24270, SOIL9_32060, SOIL9_35470, SOIL9_72190, SOIL9_75490, SOIL9_77780, SOIL9_79360, SOIL9_79600, SOIL9_81440.
(15) (3R)-3-Hydroxydecanoyl-[acyl-carrier protein] <=> trans-Dec-2-enoyl-[acp]. (3R)-3-Hydroxydecanoyl-[acyl-carrier protein] <=> trans-Dec-2-enoyl-[acp] + H2O (R04535, EC 4.2.1.59). Catalysed by 3-hydroxyacyl-[acyl-carrier-protein] dehydratase: SOIL9_24370, SOIL9_72170, SOIL9_72200.
(16) trans-Dec-2-enoyl-[acp] <=> Decanoyl-[acp]. Decanoyl-[acp] + NAD+ <=> trans-Dec-2-enoyl-[acp] + NADH + H+ (R04961, EC 1.3.1.9). Catalysed by enoyl-[acyl-carrier protein] reductase I: SOIL9_50820. Alternatively: Decanoyl-[acp] + NADP+ <=> trans-Dec-2-enoyl-[acp] + NADPH + H+ (R04962, EC 1.3.1.10). Catalysed by enoyl-[acyl-carrier protein] reductase I: SOIL9_50820.
(17) Decanoyl-[acp] + Malonyl-[acyl-carrier protein] <=> 3-Oxododecanoyl-[acp]. Decanoyl-[acp] + Malonyl-[acyl-carrier protein] <=> 3-Oxododecanoyl-[acp] + CO2 + Acyl-carrier protein (R04963, EC 2.3.1.179). Catalysed by 3-oxoacyl-[acyl-carrier-protein] synthase II: SOIL9_12770, SOIL9_55330, SOIL9_55340, SOIL9_62300, SOIL9_72150, SOIL9_72160.
(18) 3-Oxododecanoyl-[acp] <=> (3R)-3-Hydroxydodecanoyl-[acyl-carrier protein]. (3R)-3-Hydroxydodecanoyl-[acyl-carrier protein] + NADP+ <=> 3-Oxododecanoyl-[acp] + NADPH + H+ (R04964, EC 1.1.1.100). Catalysed by 3-oxoacyl-[acyl-carrier protein] reductase: SOIL9_04740, SOIL9_06020, SOIL9_09470, SOIL9_12530, SOIL9_12540, SOIL9_24270, SOIL9_32060, SOIL9_35470, SOIL9_72190, SOIL9_75490, SOIL9_77780, SOIL9_79360, SOIL9_79600, SOIL9_81440.
(19) (3R)-3-Hydroxydodecanoyl-[acyl-carrier protein] <=> trans-Dodec-2-enoyl-[acp]. (3R)-3-Hydroxydodecanoyl-[acyl-carrier protein] <=> trans-Dodec-2-enoyl-[acp] + H2O (R04965, EC 4.2.1.59). Catalysed by 3-hydroxyacyl-[acyl-carrier-protein] dehydratase: SOIL9_24370, SOIL9_72170, SOIL9_72200.
(20) trans-Dodec-2-enoyl-[acp] <=> Dodecanoyl-[acyl-carrier protein]. Dodecanoyl-[acyl-carrier protein] + NAD+ <=> trans-Dodec-2-enoyl-[acp] + NADH + H+ (R04724, EC 1.3.1.9). Catalysed by enoyl-[acyl-carrier protein] reductase I: SOIL9_50820. Alternatively: Dodecanoyl-[acyl-carrier protein] + NADP+ <=> trans-Dodec-2-enoyl-[acp] + NADPH + H+ (R04725, EC 1.3.1.10). Catalysed by enoyl-[acyl-carrier protein] reductase I: SOIL9_50820.
(21) Dodecanoyl-[acyl-carrier protein] + Malonyl-[acyl-carrier protein] <=> 3-Oxotetradecanoyl-[acp]. Dodecanoyl-[acyl-carrier protein] + Malonyl-[acyl-carrier protein] <=> 3-Oxotetradecanoyl-[acp] + CO2 + Acyl-carrier protein (R04726, EC 2.3.1.179). Catalysed by 3-oxoacyl-[acyl-carrier-protein] synthase II: SOIL9_12770, SOIL9_55330, SOIL9_55340, SOIL9_62300, SOIL9_72150, SOIL9_72160.
(22) 3-Oxotetradecanoyl-[acp] <=> (3R)-3-Hydroxytetradecanoyl-[acyl-carrier protein]. (3R)-3-Hydroxytetradecanoyl-[acyl-carrier protein] + NADP+ <=> 3-Oxotetradecanoyl-[acp] + NADPH + H+ (R04566, EC 1.1.1.100). Catalysed by 3-oxoacyl-[acyl-carrier protein] reductase: SOIL9_04740, SOIL9_06020, SOIL9_09470, SOIL9_12530, SOIL9_12540, SOIL9_24270, SOIL9_32060, SOIL9_35470, SOIL9_72190, SOIL9_75490, SOIL9_77780, SOIL9_79360, SOIL9_79600, SOIL9_81440.
(23) (3R)-3-Hydroxytetradecanoyl-[acyl-carrier protein] <=> trans-Tetradec-2-enoyl-[acp]. (3R)-3-Hydroxytetradecanoyl-[acyl-carrier protein] <=> trans-Tetradec-2-enoyl-[acp] + H2O (R04568, EC 4.2.1.59). Catalysed by 3-hydroxyacyl-[acyl-carrier-protein] dehydratase: SOIL9_24370, SOIL9_72170, SOIL9_72200.
(24) trans-Tetradec-2-enoyl-[acp] <=> Tetradecanoyl-[acp]. Tetradecanoyl-[acp] + NAD+ <=> trans-Tetradec-2-enoyl-[acp] + NADH + H+ (R04966, EC 1.3.1.9). Catalysed by enoyl-[acyl-carrier protein] reductase I: SOIL9_50820. Alternatively: Tetradecanoyl-[acp] + NADP+ <=> trans-Tetradec-2-enoyl-[acp] + NADPH + H+ (R04967, EC 1.3.1.10). Catalysed by enoyl-[acyl-carrier protein] reductase I: SOIL9_50820.
(25) Tetradecanoyl-[acp] + Malonyl-[acyl-carrier protein] <=> 3-Oxohexadecanoyl-[acp]. Tetradecanoyl-[acp] + Malonyl-[acyl-carrier protein] <=> 3-Oxohexadecanoyl-[acp] + CO2 + Acyl-carrier protein (R04968, EC 2.3.1.179). Catalysed by 3-oxoacyl-[acyl-carrier-protein] synthase II: SOIL9_12770, SOIL9_55330, SOIL9_55340, SOIL9_62300, SOIL9_72150, SOIL9_72160.
(26) 3-Oxohexadecanoyl-[acp] <=> (3R)-3-Hydroxypalmitoyl-[acyl-carrier protein]. (3R)-3-Hydroxypalmitoyl-[acyl-carrier protein] + NADP+ <=> 3-Oxohexadecanoyl-[acp] + NADPH + H+ (R04543, EC 1.1.1.100). Catalysed by 3-oxoacyl-[acyl-carrier protein] reductase: SOIL9_04740, SOIL9_06020, SOIL9_09470, SOIL9_12530, SOIL9_12540, SOIL9_24270, SOIL9_32060, SOIL9_35470, SOIL9_72190, SOIL9_75490, SOIL9_77780, SOIL9_79360, SOIL9_79600, SOIL9_81440.
(27) (3R)-3-Hydroxypalmitoyl-[acyl-carrier protein] <=> trans-Hexadec-2-enoyl-[acp]. (3R)-3-Hydroxypalmitoyl-[acyl-carrier protein] <=> trans-Hexadec-2-enoyl-[acp] + H2O (R04544, EC 4.2.1.59). Catalysed by 3-hydroxyacyl-[acyl-carrier-protein] dehydratase: SOIL9_24370, SOIL9_72170, SOIL9_72200.
(28) trans-Hexadec-2-enoyl-[acp] <=> Hexadecanoyl-[acp]. Hexadecanoyl-[acp] + NAD+ <=> trans-Hexadec-2-enoyl-[acp] + NADH + H+ (R04969, EC 1.3.1.9). Catalysed by enoyl-[acyl-carrier protein] reductase I: SOIL9_50820. Alternatively: Hexadecanoyl-[acp] + NADP+ <=> trans-Hexadec-2-enoyl-[acp] + NADPH + H+ (R04970, EC 1.3.1.10). Catalysed by enoyl-[acyl-carrier protein] reductase I: SOIL9_50820.

Citrate cycle (TCA cycle, Krebs cycle) (module M00009, complete in this genome):
(1) Acetyl-CoA + Oxaloacetate <=> Citrate. Citrate + CoA <=> Acetyl-CoA + H2O + Oxaloacetate (R00351, EC 2.3.3.5). Catalysed by 2-methylcitrate synthase: SOIL9_31440, SOIL9_51270.
(2) Citrate <=> Isocitrate. Citrate <=> cis-Aconitate + H2O (R01325, EC 4.2.1.3). Catalysed by aconitate hydratase A / 2-methylisocitrate dehydratase: SOIL9_46590. Then: Isocitrate <=> cis-Aconitate + H2O (R01900, EC 4.2.1.3). Catalysed by aconitate hydratase A / 2-methylisocitrate dehydratase: SOIL9_46590. Alternatively: Citrate <=> Isocitrate (R01324, EC 4.2.1.3). Catalysed by aconitate hydratase A / 2-methylisocitrate dehydratase: SOIL9_46590.
(3) Isocitrate <=> 2-Oxoglutarate. Isocitrate + NADP+ <=> Oxalosuccinate + NADPH + H+ (R01899, EC 1.1.1.42). Catalysed by isocitrate dehydrogenase: SOIL9_79450. Then: Oxalosuccinate <=> 2-Oxoglutarate + CO2 (R00268, EC 1.1.1.42). Catalysed by isocitrate dehydrogenase: SOIL9_79450. Alternatively: Isocitrate + NADP+ <=> 2-Oxoglutarate + CO2 + NADPH + H+ (R00267, EC 1.1.1.42). Catalysed by isocitrate dehydrogenase: SOIL9_79450. Alternatively: Isocitrate + NAD+ <=> 2-Oxoglutarate + CO2 + NADH + H+ (R00709, EC 1.1.1.41). Catalysed by isocitrate dehydrogenase (NAD+): SOIL9_08550, SOIL9_08600.
(4) 2-Oxoglutarate + Enzyme N6-(lipoyl)lysine => [Dihydrolipoyllysine-residue succinyltransferase] S-succinyldihydrolipoyllysine. 2-Oxoglutarate + Thiamin diphosphate <=> 3-Carboxy-1-hydroxypropyl-ThPP + CO2 (R00621, EC 1.2.4.2). Catalysed by 2-oxoglutarate dehydrogenase E1 component: SOIL9_74400. Then: 3-Carboxy-1-hydroxypropyl-ThPP + Enzyme N6-(lipoyl)lysine <=> [Dihydrolipoyllysine-residue succinyltransferase] S-succinyldihydrolipoyllysine + Thiamin diphosphate (R03316, EC 1.2.4.2). Catalysed by 2-oxoglutarate dehydrogenase E1 component: SOIL9_74400. Alternatively: 2-Oxoglutarate + Enzyme N6-(lipoyl)lysine <=> [Dihydrolipoyllysine-residue succinyltransferase] S-succinyldihydrolipoyllysine + CO2 (R01700, EC 1.2.4.2). Catalysed by 2-oxoglutarate dehydrogenase E1 component: SOIL9_74400.
(5) [Dihydrolipoyllysine-residue succinyltransferase] S-succinyldihydrolipoyllysine => Succinyl-CoA + Enzyme N6-(dihydrolipoyl)lysine. Succinyl-CoA + Enzyme N6-(dihydrolipoyl)lysine <=> CoA + [Dihydrolipoyllysine-residue succinyltransferase] S-succinyldihydrolipoyllysine (R02570, EC 2.3.1.61). Catalysed by 2-oxoglutarate dehydrogenase E2 component (dihydrolipoamide succinyltransferase): SOIL9_74410.
(6) Enzyme N6-(dihydrolipoyl)lysine <=> Enzyme N6-(lipoyl)lysine. Enzyme N6-(dihydrolipoyl)lysine + NAD+ <=> Enzyme N6-(lipoyl)lysine + NADH + H+ (R07618, EC 1.8.1.4). Catalysed by dihydrolipoyl dehydrogenase: SOIL9_55200, SOIL9_74420.
  Alternative to steps 4-5: 2-Oxoglutarate <=> Succinyl-CoA. 2 Reduced ferredoxin + Succinyl-CoA + CO2 + 2 H+ <=> 2 Oxidized ferredoxin + 2-Oxoglutarate + CoA (R01197, EC 1.2.7.11, 1.2.7.3). Catalysed by 2-oxoglutarate/2-oxoacid ferredoxin oxidoreductase subunit alpha: SOIL9_65220; 2-oxoglutarate/2-oxoacid ferredoxin oxidoreductase subunit beta: SOIL9_65210.
(7) Succinyl-CoA <=> Succinate. ATP + Succinate + CoA <=> ADP + Orthophosphate + Succinyl-CoA (R00405, EC 6.2.1.5). Catalysed by succinyl-CoA synthetase alpha subunit: SOIL9_67440; succinyl-CoA synthetase beta subunit: SOIL9_67470.
(8) Succinate <=> Fumarate. Quinone + Succinate <=> Hydroquinone + Fumarate (R02164, EC 1.3.5.1). Catalysed by succinate dehydrogenase flavoprotein subunit: SOIL9_13680, SOIL9_14190; succinate dehydrogenase iron-sulfur subunit: SOIL9_13670, SOIL9_47000; succinate dehydrogenase cytochrome b subunit: SOIL9_14180.
(9) Fumarate <=> (S)-Malate. (S)-Malate <=> Fumarate + H2O (R01082, EC 4.2.1.2). Catalysed by fumarate hydratase, class II: SOIL9_04060.
(10) (S)-Malate <=> Oxaloacetate. (S)-Malate + NAD+ <=> Oxaloacetate + NADH + H+ (R00342, EC 1.1.1.37). Catalysed by malate dehydrogenase: SOIL9_11650.

Pentose phosphate pathway (Pentose phosphate cycle) (module M00004, complete in this genome):
(1) beta-D-Glucose 6-phosphate <=> D-Glucono-1,5-lactone 6-phosphate. beta-D-Glucose 6-phosphate + NADP+ <=> D-Glucono-1,5-lactone 6-phosphate + NADPH + H+ (R02736, EC 1.1.1.363, 1.1.1.49). Catalysed by glucose-6-phosphate 1-dehydrogenase: SOIL9_08930, SOIL9_23700. Alternatively: beta-D-Glucose 6-phosphate + NAD+ <=> D-Glucono-1,5-lactone 6-phosphate + NADH + H+ (R10907, EC 1.1.1.363). Catalysed by glucose-6-phosphate 1-dehydrogenase: SOIL9_08930, SOIL9_23700.
(2) D-Glucono-1,5-lactone 6-phosphate <=> 6-Phospho-D-gluconate. D-Glucono-1,5-lactone 6-phosphate + H2O <=> 6-Phospho-D-gluconate (R02035, EC 3.1.1.31). Catalysed by 6-phosphogluconolactonase: SOIL9_59120, SOIL9_83270.
(3) 6-Phospho-D-gluconate <=> D-Ribulose 5-phosphate. 6-Phospho-D-gluconate + NADP+ <=> D-Ribulose 5-phosphate + CO2 + NADPH + H+ (R01528, EC 1.1.1.44). Catalysed by 6-phosphogluconate dehydrogenase: SOIL9_23710, SOIL9_73980. Alternatively: 6-Phospho-D-gluconate + NAD+ <=> D-Ribulose 5-phosphate + CO2 + NADH + H+ (R10221, EC 1.1.1.343). Catalysed by 6-phosphogluconate dehydrogenase: SOIL9_23710, SOIL9_73980.
(4) D-Ribulose 5-phosphate <=> D-Xylulose 5-phosphate (R01529, EC 5.1.3.1). Catalysed by ribulose-phosphate 3-epimerase: SOIL9_57690.
(5) From the product of step 3: D-Ribulose 5-phosphate <=> D-Ribose 5-phosphate. D-Ribose 5-phosphate <=> D-Ribulose 5-phosphate (R01056, EC 5.3.1.6). Catalysed by ribose 5-phosphate isomerase A: SOIL9_03540; ribose 5-phosphate isomerase B: SOIL9_62440.
(6) D-Ribose 5-phosphate + D-Xylulose 5-phosphate <=> Sedoheptulose 7-phosphate + D-Glyceraldehyde 3-phosphate. Sedoheptulose 7-phosphate + D-Glyceraldehyde 3-phosphate <=> D-Ribose 5-phosphate + D-Xylulose 5-phosphate (R01641, EC 2.2.1.1). Catalysed by transketolase: SOIL9_74760.
(7) Sedoheptulose 7-phosphate + D-Glyceraldehyde 3-phosphate <=> D-Erythrose 4-phosphate + D-Fructose 6-phosphate (R08575, EC 2.2.1.2). Catalysed by transaldolase: SOIL9_26710, SOIL9_49880.
(8) D-Erythrose 4-phosphate + D-Xylulose 5-phosphate <=> D-Fructose 6-phosphate + D-Glyceraldehyde 3-phosphate. D-Fructose 6-phosphate + D-Glyceraldehyde 3-phosphate <=> D-Erythrose 4-phosphate + D-Xylulose 5-phosphate (R01067, EC 2.2.1.1). Catalysed by transketolase: SOIL9_74760.
(9) D-Fructose 6-phosphate <=> alpha-D-Glucose 6-phosphate. alpha-D-Glucose 6-phosphate <=> D-Fructose 6-phosphate (R13199, EC 5.3.1.9). Catalysed by glucose-6-phosphate isomerase: SOIL9_54790, SOIL9_63350.
(10) alpha-D-Glucose 6-phosphate <=> beta-D-Glucose 6-phosphate (R02739, EC 5.3.1.9). Catalysed by glucose-6-phosphate isomerase: SOIL9_54790, SOIL9_63350.

Valine/isoleucine biosynthesis, pyruvate => valine / 2-oxobutanoate => isoleucine (module M00019, complete in this genome):
(1) Pyruvate <=> (S)-2-Acetolactate. (S)-2-Acetolactate + CO2 <=> 2 Pyruvate (R00226, EC 2.2.1.6). Catalysed by acetolactate synthase I/II/III large subunit: SOIL9_38330, SOIL9_62530, SOIL9_82560; acetolactate synthase I/III small subunit: SOIL9_82260.
(2) (S)-2-Acetolactate <=> 3-Hydroxy-3-methyl-2-oxobutanoic acid (R05071, EC 1.1.1.86). Catalysed by ketol-acid reductoisomerase: SOIL9_27260.
(3) 3-Hydroxy-3-methyl-2-oxobutanoic acid => (R)-2,3-Dihydroxy-3-methylbutanoate. (R)-2,3-Dihydroxy-3-methylbutanoate + NADP+ <=> 3-Hydroxy-3-methyl-2-oxobutanoic acid + NADPH + H+ (R04440, EC 1.1.1.86). Catalysed by ketol-acid reductoisomerase: SOIL9_27260.
  Alternative to steps 2-3: (S)-2-Acetolactate => (R)-2,3-Dihydroxy-3-methylbutanoate. (R)-2,3-Dihydroxy-3-methylbutanoate + NADP+ <=> (S)-2-Acetolactate + NADPH + H+ (R04439, EC 1.1.1.86). Catalysed by ketol-acid reductoisomerase: SOIL9_27260.
(4) (R)-2,3-Dihydroxy-3-methylbutanoate <=> 3-Methyl-2-oxobutanoic acid. (R)-2,3-Dihydroxy-3-methylbutanoate <=> 3-Methyl-2-oxobutanoic acid + H2O (R04441, EC 4.2.1.9). Catalysed by dihydroxy-acid dehydratase: SOIL9_32440.
(5) 3-Methyl-2-oxobutanoic acid <=> L-Valine. L-Valine + 2-Oxoglutarate <=> 3-Methyl-2-oxobutanoic acid + L-Glutamate (R01214, EC 2.6.1.42). Catalysed by branched-chain amino acid aminotransferase: SOIL9_54460, SOIL9_68000.
(6) New starting compound: 2-Oxobutanoate <=> (S)-2-Aceto-2-hydroxybutanoate. Pyruvate + 2-Oxobutanoate <=> (S)-2-Aceto-2-hydroxybutanoate + CO2 (R08648, EC 2.2.1.6). Catalysed by acetolactate synthase I/II/III large subunit: SOIL9_38330, SOIL9_62530, SOIL9_82560; acetolactate synthase I/III small subunit: SOIL9_82260.
(7) (S)-2-Aceto-2-hydroxybutanoate <=> (R)-3-Hydroxy-3-methyl-2-oxopentanoate (R05069, EC 1.1.1.86). Catalysed by ketol-acid reductoisomerase: SOIL9_27260.
(8) (R)-3-Hydroxy-3-methyl-2-oxopentanoate => (R)-2,3-Dihydroxy-3-methylpentanoate. (R)-2,3-Dihydroxy-3-methylpentanoate + NADP+ <=> (R)-3-Hydroxy-3-methyl-2-oxopentanoate + NADPH + H+ (R05068, EC 1.1.1.86). Catalysed by ketol-acid reductoisomerase: SOIL9_27260.
(9) (R)-2,3-Dihydroxy-3-methylpentanoate <=> (S)-3-Methyl-2-oxopentanoic acid. (R)-2,3-Dihydroxy-3-methylpentanoate <=> (S)-3-Methyl-2-oxopentanoic acid + H2O (R05070, EC 4.2.1.9). Catalysed by dihydroxy-acid dehydratase: SOIL9_32440.
(10) (S)-3-Methyl-2-oxopentanoic acid <=> L-Isoleucine. L-Isoleucine + 2-Oxoglutarate <=> (S)-3-Methyl-2-oxopentanoic acid + L-Glutamate (R02199, EC 2.6.1.42). Catalysed by branched-chain amino acid aminotransferase: SOIL9_54460, SOIL9_68000.

De novo purine biosynthesis, PRPP + glutamine => IMP (module M00048, complete in this genome):
(1) 5-Phospho-alpha-D-ribose 1-diphosphate + L-Glutamine <=> 5-Phosphoribosylamine. 5-Phosphoribosylamine + Diphosphate + L-Glutamate <=> L-Glutamine + 5-Phospho-alpha-D-ribose 1-diphosphate + H2O (R01072, EC 2.4.2.14). Catalysed by amidophosphoribosyltransferase: SOIL9_80440.
(2) 5-Phosphoribosylamine <=> 5'-Phosphoribosylglycinamide. ATP + 5-Phosphoribosylamine + Glycine <=> ADP + Orthophosphate + 5'-Phosphoribosylglycinamide (R04144, EC 6.3.4.13). Catalysed by phosphoribosylamine---glycine ligase: SOIL9_71990.
(3) 5'-Phosphoribosylglycinamide <=> 5'-Phosphoribosyl-N-formylglycinamide. 10-Formyltetrahydrofolate + 5'-Phosphoribosylglycinamide <=> Tetrahydrofolate + 5'-Phosphoribosyl-N-formylglycinamide (R04325, EC 2.1.2.2). Catalysed by phosphoribosylglycinamide formyltransferase 1: SOIL9_72000.
(4) 5'-Phosphoribosyl-N-formylglycinamide <=> 2-(Formamido)-N1-(5'-phosphoribosyl)acetamidine. ATP + 5'-Phosphoribosyl-N-formylglycinamide + L-Glutamine + H2O <=> ADP + Orthophosphate + 2-(Formamido)-N1-(5'-phosphoribosyl)acetamidine + L-Glutamate (R04463, EC 6.3.5.3). Catalysed by phosphoribosylformylglycinamidine synthase subunit PurQ / glutaminase: SOIL9_22380; phosphoribosylformylglycinamidine synthase subunit PurSL: SOIL9_19380.
(5) 2-(Formamido)-N1-(5'-phosphoribosyl)acetamidine <=> Aminoimidazole ribotide. ATP + 2-(Formamido)-N1-(5'-phosphoribosyl)acetamidine <=> ADP + Orthophosphate + Aminoimidazole ribotide (R04208, EC 6.3.3.1). Catalysed by phosphoribosylformylglycinamidine cyclo-ligase: SOIL9_05730.
(6) Aminoimidazole ribotide <=> 5-Carboxyamino-1-(5-phospho-D-ribosyl)imidazole. ATP + Aminoimidazole ribotide + HCO3- <=> ADP + Orthophosphate + 5-Carboxyamino-1-(5-phospho-D-ribosyl)imidazole (R07404, EC 6.3.4.18). Catalysed by 5-(carboxyamino)imidazole ribonucleotide synthase: SOIL9_00970.
(7) 5-Carboxyamino-1-(5-phospho-D-ribosyl)imidazole <=> 1-(5-Phospho-D-ribosyl)-5-amino-4-imidazolecarboxylate (R07405, EC 5.4.99.18). Catalysed by 5-(carboxyamino)imidazole ribonucleotide mutase: SOIL9_00960.
(8) 1-(5-Phospho-D-ribosyl)-5-amino-4-imidazolecarboxylate <=> 1-(5'-Phosphoribosyl)-5-amino-4-(N-succinocarboxamide)-imidazole. ATP + 1-(5-Phospho-D-ribosyl)-5-amino-4-imidazolecarboxylate + L-Aspartate <=> ADP + Orthophosphate + 1-(5'-Phosphoribosyl)-5-amino-4-(N-succinocarboxamide)-imidazole (R04591, EC 6.3.2.6). Catalysed by phosphoribosylaminoimidazole-succinocarboxamide synthase: SOIL9_23150.
(9) 1-(5'-Phosphoribosyl)-5-amino-4-(N-succinocarboxamide)-imidazole <=> 1-(5'-Phosphoribosyl)-5-amino-4-imidazolecarboxamide. 1-(5'-Phosphoribosyl)-5-amino-4-(N-succinocarboxamide)-imidazole <=> Fumarate + 1-(5'-Phosphoribosyl)-5-amino-4-imidazolecarboxamide (R04559, EC 4.3.2.2). Catalysed by adenylosuccinate lyase: SOIL9_34230.
(10) 1-(5'-Phosphoribosyl)-5-amino-4-imidazolecarboxamide <=> 1-(5'-Phosphoribosyl)-5-formamido-4-imidazolecarboxamide. 10-Formyltetrahydrofolate + 1-(5'-Phosphoribosyl)-5-amino-4-imidazolecarboxamide <=> Tetrahydrofolate + 1-(5'-Phosphoribosyl)-5-formamido-4-imidazolecarboxamide (R04560, EC 2.1.2.3). Catalysed by phosphoribosylaminoimidazolecarboxamide formyltransferase / IMP cyclohydrolase: SOIL9_54710.
(11) 1-(5'-Phosphoribosyl)-5-formamido-4-imidazolecarboxamide <=> IMP. IMP + H2O <=> 1-(5'-Phosphoribosyl)-5-formamido-4-imidazolecarboxamide (R01127, EC 3.5.4.10). Catalysed by phosphoribosylaminoimidazolecarboxamide formyltransferase / IMP cyclohydrolase: SOIL9_54710.

Heme biosynthesis, plants and bacteria, glutamate => heme (module M00121, complete in this genome):
(1) L-Glutamate <=> L-Glutamyl-tRNA(Glu). tRNA(Glu) + L-Glutamate + ATP <=> L-Glutamyl-tRNA(Glu) + Diphosphate + AMP (R05578, EC 6.1.1.17). Catalysed by glutamyl-tRNA synthetase: SOIL9_05650.
(2) L-Glutamyl-tRNA(Glu) <=> (S)-4-Amino-5-oxopentanoate. L-Glutamyl-tRNA(Glu) + NADPH + H+ <=> (S)-4-Amino-5-oxopentanoate + tRNA(Glu) + NADP+ (R04109, EC 1.2.1.70). Catalysed by glutamyl-tRNA reductase: SOIL9_07070.
(3) (S)-4-Amino-5-oxopentanoate <=> 5-Aminolevulinate. 5-Aminolevulinate <=> (S)-4-Amino-5-oxopentanoate (R02272, EC 5.4.3.8). Catalysed by glutamate-1-semialdehyde 2,1-aminomutase: SOIL9_17110, SOIL9_31160.
(4) 5-Aminolevulinate <=> Porphobilinogen. 2 5-Aminolevulinate <=> Porphobilinogen + 2 H2O (R00036, EC 4.2.1.24). Catalysed by porphobilinogen synthase: SOIL9_11820.
(5) Porphobilinogen <=> Hydroxymethylbilane. 4 Porphobilinogen + H2O <=> Hydroxymethylbilane + 4 Ammonia (R00084, EC 2.5.1.61). Catalysed by hydroxymethylbilane synthase: SOIL9_16080.
(6) Hydroxymethylbilane <=> Uroporphyrinogen III. Hydroxymethylbilane <=> Uroporphyrinogen III + H2O (R03165, EC 4.2.1.75). Catalysed by uroporphyrinogen III methyltransferase / synthase: SOIL9_34110.
(7) Uroporphyrinogen III <=> Coproporphyrinogen III. Uroporphyrinogen III <=> Coproporphyrinogen III + 4 CO2 (R03197, EC 4.1.1.37). Catalysed by uroporphyrinogen decarboxylase: SOIL9_19310.
(8) Coproporphyrinogen III <=> Protoporphyrinogen IX. Coproporphyrinogen III + Oxygen <=> Protoporphyrinogen IX + 2 CO2 + 2 H2O (R03220, EC 1.3.3.3). Catalysed by coproporphyrinogen III oxidase: SOIL9_72270.
(9) Protoporphyrinogen IX <=> Protoporphyrin. Protoporphyrinogen IX + 3 Oxygen <=> Protoporphyrin + 3 Hydrogen peroxide (R03222, EC 1.3.3.4). Catalysed by protoporphyrinogen/coproporphyrinogen III oxidase: SOIL9_80400.
(10) Protoporphyrin <=> Heme. Protoporphyrin + Fe2+ <=> Heme + 2 H+ (R00310, EC 4.98.1.1). Catalysed by protoporphyrin/coproporphyrin ferrochelatase: SOIL9_50650.

Lysine biosynthesis, DAP aminotransferase pathway, aspartate => lysine (module M00527, complete in this genome):
(1) L-Aspartate <=> 4-Phospho-L-aspartate. ATP + L-Aspartate <=> ADP + 4-Phospho-L-aspartate (R00480, EC 2.7.2.4). Catalysed by aspartate kinase: SOIL9_30270.
(2) 4-Phospho-L-aspartate <=> L-Aspartate 4-semialdehyde. L-Aspartate 4-semialdehyde + Orthophosphate + NADP+ <=> 4-Phospho-L-aspartate + NADPH + H+ (R02291, EC 1.2.1.11). Catalysed by aspartate-semialdehyde dehydrogenase: SOIL9_59370.
(3) L-Aspartate 4-semialdehyde <=> (2S,4S)-4-Hydroxy-2,3,4,5-tetrahydrodipicolinate. L-Aspartate 4-semialdehyde + Pyruvate <=> (2S,4S)-4-Hydroxy-2,3,4,5-tetrahydrodipicolinate + H2O (R10147, EC 4.3.3.7). Catalysed by 4-hydroxy-tetrahydrodipicolinate synthase: SOIL9_10780, SOIL9_54760.
(4) (2S,4S)-4-Hydroxy-2,3,4,5-tetrahydrodipicolinate <=> 2,3,4,5-Tetrahydrodipicolinate. 2,3,4,5-Tetrahydrodipicolinate + NAD+ + H2O <=> (2S,4S)-4-Hydroxy-2,3,4,5-tetrahydrodipicolinate + NADH + H+ (R04198, EC 1.17.1.8). Catalysed by 4-hydroxy-tetrahydrodipicolinate reductase: SOIL9_03010. Alternatively: 2,3,4,5-Tetrahydrodipicolinate + NADP+ + H2O <=> (2S,4S)-4-Hydroxy-2,3,4,5-tetrahydrodipicolinate + NADPH + H+ (R04199, EC 1.17.1.8). Catalysed by 4-hydroxy-tetrahydrodipicolinate reductase: SOIL9_03010.
(5) 2,3,4,5-Tetrahydrodipicolinate <=> LL-2,6-Diaminoheptanedioate. LL-2,6-Diaminoheptanedioate + 2-Oxoglutarate <=> 2,3,4,5-Tetrahydrodipicolinate + L-Glutamate + H2O (R07613, EC 2.6.1.83). Catalysed by LL-diaminopimelate aminotransferase: SOIL9_66820.
(6) LL-2,6-Diaminoheptanedioate <=> meso-2,6-Diaminoheptanedioate (R02735, EC 5.1.1.7). Catalysed by diaminopimelate epimerase: SOIL9_28600.
(7) meso-2,6-Diaminoheptanedioate <=> L-Lysine. meso-2,6-Diaminoheptanedioate <=> L-Lysine + CO2 (R00451, EC 4.1.1.20). Catalysed by diaminopimelate decarboxylase: SOIL9_04340.

Deoxyribonucleotide biosynthesis, ADP/GDP/CDP/UDP => dATP/dGTP/dCTP/dUTP (module M00053, complete in this genome):
(1) ADP <=> dADP. dADP + Thioredoxin disulfide + H2O <=> Thioredoxin + ADP (R02017, EC 1.17.4.1). Catalysed by ribonucleoside-diphosphate reductase alpha chain: SOIL9_40630, SOIL9_40860; ribonucleoside-diphosphate reductase beta chain: SOIL9_40850.
(2) dADP <=> dATP. ATP + dADP <=> ADP + dATP (R01137, EC 2.7.4.6). Catalysed by nucleoside-diphosphate kinase: SOIL9_72600.
(3) New starting compound: GDP <=> dGDP. dGDP + Thioredoxin disulfide + H2O <=> GDP + Thioredoxin (R02019, EC 1.17.4.1). Catalysed by ribonucleoside-diphosphate reductase alpha chain: SOIL9_40630, SOIL9_40860; ribonucleoside-diphosphate reductase beta chain: SOIL9_40850.
(4) dGDP <=> dGTP. ATP + dGDP <=> ADP + dGTP (R01857, EC 2.7.4.6). Catalysed by nucleoside-diphosphate kinase: SOIL9_72600.
(5) New starting compound: CDP <=> dCDP. dCDP + Thioredoxin disulfide + H2O <=> Thioredoxin + CDP (R02024, EC 1.17.4.1). Catalysed by ribonucleoside-diphosphate reductase alpha chain: SOIL9_40630, SOIL9_40860; ribonucleoside-diphosphate reductase beta chain: SOIL9_40850.
(6) dCDP <=> dCTP. ATP + dCDP <=> ADP + dCTP (R02326, EC 2.7.4.6). Catalysed by nucleoside-diphosphate kinase: SOIL9_72600.
(7) New starting compound: UDP <=> dUDP. dUDP + Thioredoxin disulfide + H2O <=> Thioredoxin + UDP (R02018, EC 1.17.4.1). Catalysed by ribonucleoside-diphosphate reductase alpha chain: SOIL9_40630, SOIL9_40860; ribonucleoside-diphosphate reductase beta chain: SOIL9_40850.
(8) dUDP <=> dUTP. ATP + dUDP <=> ADP + dUTP (R02331, EC 2.7.4.6). Catalysed by nucleoside-diphosphate kinase: SOIL9_72600.

Siroheme biosynthesis, glutamyl-tRNA => siroheme (module M00846, complete in this genome):
(1) L-Glutamyl-tRNA(Glu) <=> (S)-4-Amino-5-oxopentanoate. Reaction R04109 (SOIL9_07070), as in step 2 of module M00121.
(2) (S)-4-Amino-5-oxopentanoate <=> 5-Aminolevulinate. Reaction R02272 (SOIL9_17110, SOIL9_31160), as in step 3 of module M00121.
(3) 5-Aminolevulinate <=> Porphobilinogen. Reaction R00036 (SOIL9_11820), as in step 4 of module M00121.
(4) Porphobilinogen <=> Hydroxymethylbilane. Reaction R00084 (SOIL9_16080), as in step 5 of module M00121.
(5) Hydroxymethylbilane <=> Uroporphyrinogen III. Reaction R03165 (SOIL9_34110), as in step 6 of module M00121.
(6) Uroporphyrinogen III <=> Precorrin 2. 2 S-Adenosyl-L-methionine + Uroporphyrinogen III <=> 2 S-Adenosyl-L-homocysteine + Precorrin 2 (R03194, EC 2.1.1.107). Catalysed by uroporphyrin-III C-methyltransferase: SOIL9_67640; uroporphyrinogen III methyltransferase / synthase: SOIL9_34110.
(7) Precorrin 2 <=> Sirohydrochlorin. Precorrin 2 + NAD+ <=> Sirohydrochlorin + NADH + H+ (R03947, EC 1.3.1.76). Catalysed by precorrin-2 dehydrogenase: SOIL9_64490.
(8) Sirohydrochlorin <=> Siroheme. Siroheme + 2 H+ <=> Fe2+ + Sirohydrochlorin (R02864, EC 4.99.1.4). Catalysed by sirohydrochlorin ferrochelatase: SOIL9_75870.

PreQ1 biosynthesis, GTP => 7-Aminomethyl-7-deazaguanine (module M00988, complete in this genome):
(1) GTP <=> Formamidopyrimidine nucleoside triphosphate. GTP + H2O <=> Formamidopyrimidine nucleoside triphosphate (R00428, EC 3.5.4.16). Catalysed by GTP cyclohydrolase IA: SOIL9_69780.
(2) Formamidopyrimidine nucleoside triphosphate <=> 2,5-Diaminopyrimidine nucleoside triphosphate. Formamidopyrimidine nucleoside triphosphate + H2O <=> 2,5-Diaminopyrimidine nucleoside triphosphate + Formate (R05046, EC 3.5.4.16). Catalysed by GTP cyclohydrolase IA: SOIL9_69780.
(3) 2,5-Diaminopyrimidine nucleoside triphosphate <=> 2,5-Diamino-6-(5'-triphosphoryl-3',4'-trihydroxy-2'-oxopentyl)-amino-4-oxopyrimidine (R05048, EC 3.5.4.16). Catalysed by GTP cyclohydrolase IA: SOIL9_69780.
(4) 2,5-Diamino-6-(5'-triphosphoryl-3',4'-trihydroxy-2'-oxopentyl)-amino-4-oxopyrimidine <=> 7,8-Dihydroneopterin 3'-triphosphate. 7,8-Dihydroneopterin 3'-triphosphate + H2O <=> 2,5-Diamino-6-(5'-triphosphoryl-3',4'-trihydroxy-2'-oxopentyl)-amino-4-oxopyrimidine (R04639, EC 3.5.4.16). Catalysed by GTP cyclohydrolase IA: SOIL9_69780.
